C_beijerinckii_13821 (DriesClose/Validation-PaRMMoSaHN), a genome-scale metabolic model of an organism or community that the file does not name: subsystems with one or two reactions (part 5 of 5)

acyl carrier protein metabolism
1. CoA:apo-[acyl-carrier-protein] pantetheinephosphotransferase, EC 2.7.8.7
   CoA + apo-ACP <-> H+ + Adenosine 3-5-bisphosphate + ACP  (cytosol)
   Genes: EGBHEG_06725

petrobactin biosynthesis
1. CoA:apo-[acyl-carrier-protein] pantetheinephosphotransferase, EC 2.7.8.7
   CoA + apo-ACP <-> H+ + Adenosine 3-5-bisphosphate + ACP  (cytosol)
   Genes: EGBHEG_06725

FD-NADH-OXIDO
1. Rubredoxin:NAD+ oxidoreductase, EC 1.18.1.3
   H+ + NAD + 2 Reduced rubredoxin <-> NADH + 2 Oxidized rubredoxin  (cytosol)
   Genes: EGBHEG_08925
2. Ferredoxin:NAD oxidoreductase, EC 1.18.1.3
   H+ + NAD + 2 Reducedferredoxin -> NADH + 2 Oxidizedferredoxin  (cytosol)
   Genes: EGBHEG_08925

NADH to cytochrome bo oxidase electron transfer II
1. NADH:ubiquinone oxidoreductase, EC 7.1.1.2, 1.6.5.3
   H+ + NADH + Q -> NAD + QH2  (cytosol)
   Genes: (EGBHEG_02490 and EGBHEG_02510 and EGBHEG_02515 and EGBHEG_02520 and EGBHEG_03445 and (EGBHEG_06455 or EGBHEG_10855)) or EGBHEG_01910

NADH to cytochrome bd oxidase electron transfer II
1. NADH:ubiquinone oxidoreductase, EC 7.1.1.2, 1.6.5.3
   H+ + NADH + Q -> NAD + QH2  (cytosol)
   Genes: (EGBHEG_02490 and EGBHEG_02510 and EGBHEG_02515 and EGBHEG_02520 and EGBHEG_03445 and (EGBHEG_06455 or EGBHEG_10855)) or EGBHEG_01910

nitrate reduction VIIIb (dissimilatory)
1. NADH:ubiquinone oxidoreductase, EC 7.1.1.2, 1.6.5.3
   H+ + NADH + Q -> NAD + QH2  (cytosol)
   Genes: (EGBHEG_02490 and EGBHEG_02510 and EGBHEG_02515 and EGBHEG_02520 and EGBHEG_03445 and (EGBHEG_06455 or EGBHEG_10855)) or EGBHEG_01910

menaquinol-4 biosynthesis II
1. NADH:ubiquinone oxidoreductase, EC 7.1.1.2, 1.6.5.3
   H+ + NADH + Q -> NAD + QH2  (cytosol)
   Genes: (EGBHEG_02490 and EGBHEG_02510 and EGBHEG_02515 and EGBHEG_02520 and EGBHEG_03445 and (EGBHEG_06455 or EGBHEG_10855)) or EGBHEG_01910

protein citrullination
1. Protein arginine iminohydrolase, EC 3.5.3.15
   H2O + L-Arginyl-protein <-> NH3 + Protein L-citrulline  (cytosol)
   Genes: EGBHEG_00870

galactolipid biosynthesis I
1. UDPgalactose:1,2-diacylglycerol 3-beta-D-galactosyltransferase, EC 2.4.1.46
   UDP-galactose + 1,2-Diacyl-sn-glycerol <-> UDP + MGDG  (cytosol)
   Genes: EGBHEG_24670
2. rxn06700, EC 2.4.1.241
   UDP-galactose + MGDG <-> UDP + DGDG  (cytosol)
   Genes: EGBHEG_06425

i antigen and I antigen biosynthesis
1. UDP-N-acetyl-D-glucosamine:beta-D-galactosyl-1,4-N-acetyl-D-glucosaminide beta-1,6-N-acetyl-D-glucosaminyltransferase, EC 2.4.1.150
   UDP-N-acetylglucosamine + beta-D-Galactosyl-1,4-N-acetyl-D-glucosaminyl-R <-> UDP + N-Acetyl-beta-D-glucosaminyl-1,6-beta-D-galactosyl-1,4-N-acetyl-D- glucosaminyl-R  (cytosol)
   Genes: EGBHEG_10205

starch degradation IV
1. Cyclomaltodextrin dextrin-hydrolase (decyclizing), EC 3.2.1.54, 3.2.1.12, 3.2.1.13
   H2O + Cyclomaltodextrin <-> Maltodextrin  (cytosol)
   Genes: EGBHEG_22355

diphthamide biosynthesis I (archaea)
1. Diphthine:ammonia ligase (ADP-forming), EC 6.3.1.14, 6.3.2.22
   NH3 + ATP + Diphthine -> Phosphate + H+ + ADP + Diphthamide  (cytosol)
   Genes: EGBHEG_20045

diphthamide biosynthesis II (eukaryotes)
1. Diphthine:ammonia ligase (ADP-forming), EC 6.3.1.14, 6.3.2.22
   NH3 + ATP + Diphthine -> Phosphate + H+ + ADP + Diphthamide  (cytosol)
   Genes: EGBHEG_20045

queuosine biosynthesis
1. tRNA-guanine:queuine tRNA-ribosyltransferase, EC 2.4.2.29
   Base Q + tRNA guanine <-> H+ + Guanine + tRNA queuine  (cytosol)
   Genes: EGBHEG_21565

queuosine biosynthesis III (queuosine salvage)
1. tRNA-guanine:queuine tRNA-ribosyltransferase, EC 2.4.2.29
   Base Q + tRNA guanine <-> H+ + Guanine + tRNA queuine  (cytosol)
   Genes: EGBHEG_21565

ABH and Lewis epitopes biosynthesis from type 1 precursor disaccharide
1. GDP-L-fucose:beta-D-galactosyl-R 2-fucosyltransferase, EC 2.4.1.69, 2.4.1.89
   GDP-L-fucose + beta-D-Galactosyl-R <-> GDP + alpha-L-Fucosyl-1,2-beta-D-galactosyl-R  (cytosol)
   Genes: EGBHEG_18970

biosynthesis of Lewis epitopes (H. pylori)
1. GDP-L-fucose:beta-D-galactosyl-R 2-fucosyltransferase, EC 2.4.1.69, 2.4.1.89
   GDP-L-fucose + beta-D-Galactosyl-R <-> GDP + alpha-L-Fucosyl-1,2-beta-D-galactosyl-R  (cytosol)
   Genes: EGBHEG_18970

lacto-series glycosphingolipids biosynthesis
1. GDP-L-fucose:beta-D-galactosyl-R 2-fucosyltransferase, EC 2.4.1.69, 2.4.1.89
   GDP-L-fucose + beta-D-Galactosyl-R <-> GDP + alpha-L-Fucosyl-1,2-beta-D-galactosyl-R  (cytosol)
   Genes: EGBHEG_18970

L-cysteine biosynthesis II (tRNA-dependent)
1. Aminoacyl-tRNA aminoacylhydrolase, EC 3.1.1.29
   H2O + N-Substituted aminoacyl-tRNA <-> H+ + tRNA + N-Substituted amino acid  (cytosol)
   Genes: EGBHEG_22725

galactolipid biosynthesis II
1. rxn06700, EC 2.4.1.241
   UDP-galactose + MGDG <-> UDP + DGDG  (cytosol)
   Genes: EGBHEG_06425

gala-series glycosphingolipids biosynthesis
1. rxn06700, EC 2.4.1.241
   UDP-galactose + MGDG <-> UDP + DGDG  (cytosol)
   Genes: EGBHEG_06425

nitrogen fixation I (ferredoxin)
1. reduced ferredoxin:dinitrogen oxidoreductase (ATP-hydrolysing), EC 1.18.6.1
   16 H2O + 16 ATP + 8 Reducedferredoxin + N2 -> 16 Phosphate + 6 H+ + 2 NH3 + 16 ADP + 8 Oxidizedferredoxin + H2  (cytosol)
   Genes: (EGBHEG_01285 or EGBHEG_01295) and (EGBHEG_01290 or EGBHEG_01300)
2. reduced ferredoxin:acetylene oxidoreductase (ATP-hydrolysing), EC 1.18.6.1
   8 H2O + 8 ATP + Ethyne + 4 Reducedferredoxin -> 8 Phosphate + 4 H+ + 8 ADP + 4 Oxidizedferredoxin + H2 + Ethylene  (cytosol)
   Genes: (EGBHEG_01285 or EGBHEG_01295) and (EGBHEG_01290 or EGBHEG_01300)

nitrogen fixation II (flavodoxin)
1. Reduced flavodoxin:dinitrogen oxidoreductase (ATP-hydrolysing), EC 1.19.6.1
   16 H2O + 16 ATP + N2 + 4 Reduced flavodoxin -> 16 Phosphate + 18 H+ + 2 NH3 + 16 ADP + H2 + 4 Oxidized flavodoxin  (cytosol)
   Genes: (EGBHEG_01285 or EGBHEG_01295) and (EGBHEG_01290 or EGBHEG_01300)

phospholipid remodeling (phosphatidylcholine, yeast)
1. Phospholipid:1,2-diacyl-sn-glycerol O-acyltransferase, EC 2.3.1.158
   1,2-Diacyl-sn-glycerol + Phospholipid <-> Triglyceride + Lysophospholipid  (cytosol)
   Genes: EGBHEG_18645

diacylglycerol and triacylglycerol biosynthesis
1. Phospholipid:1,2-diacyl-sn-glycerol O-acyltransferase, EC 2.3.1.158
   1,2-Diacyl-sn-glycerol + Phospholipid <-> Triglyceride + Lysophospholipid  (cytosol)
   Genes: EGBHEG_18645

polymyxin resistance
1. rxn07474, EC 2.6.1.92, 2.6.1.87
   L-Glutamate + UDP-L-Ara4O <-> 2-Oxoglutarate + UDP-L-Ara4N  (cytosol)
   Genes: EGBHEG_10750
2. UDP-4-deoxy-4-formamido-L-arabinose:undecaprenyl-phosphate 4-deoxy-4-formamido-L-arabinosyltransferase, EC 2.4.2.53, 2.7.8.30
   H+ + Undecaprenylphosphate + UDP-L-Ara4FN <-> UDP + Undecaprenyl phosphate alpha-L-Ara4FN  (cytosol)
   Genes: EGBHEG_12595

L-ascorbate biosynthesis I (L-galactose pathway)
1. L-galactose:NAD+ 1-oxidoreductase, EC 1.1.1.316
   NAD + L-Galactose <-> H+ + NADH + L-Galactono-1,4-lactone  (cytosol)
   Genes: EGBHEG_26615

enterobacterial common antigen biosynthesis
1. UDP-N-acetyl-D-glucosamine:undecaprenyl-phosphate N-acetyl-D-glucosamine phosphotransferase, EC 2.7.8.33
   UDP-N-acetylglucosamine + Undecaprenylphosphate <-> UMP + Undecaprenyl diphospho N-acetyl-glucosamine  (cytosol)
   Genes: EGBHEG_20505

H. pylori 26695 O-antigen biosynthesis
1. UDP-N-acetyl-D-glucosamine:undecaprenyl-phosphate N-acetyl-D-glucosamine phosphotransferase, EC 2.7.8.33
   UDP-N-acetylglucosamine + Undecaprenylphosphate <-> UMP + Undecaprenyl diphospho N-acetyl-glucosamine  (cytosol)
   Genes: EGBHEG_20505

Escherichia coli serotype O:86 O antigen biosynthesis
1. UDP-N-acetyl-D-glucosamine:undecaprenyl-phosphate N-acetyl-D-glucosamine phosphotransferase, EC 2.7.8.33
   UDP-N-acetylglucosamine + Undecaprenylphosphate <-> UMP + Undecaprenyl diphospho N-acetyl-glucosamine  (cytosol)
   Genes: EGBHEG_20505

Escherichia coli serotype O:104 O antigen biosynthesis
1. UDP-N-acetyl-D-glucosamine:undecaprenyl-phosphate N-acetyl-D-glucosamine phosphotransferase, EC 2.7.8.33
   UDP-N-acetylglucosamine + Undecaprenylphosphate <-> UMP + Undecaprenyl diphospho N-acetyl-glucosamine  (cytosol)
   Genes: EGBHEG_20505

Escherichia coli serotype O:9a O antigen biosynthesis
1. UDP-N-acetyl-D-glucosamine:undecaprenyl-phosphate N-acetyl-D-glucosamine phosphotransferase, EC 2.7.8.33
   UDP-N-acetylglucosamine + Undecaprenylphosphate <-> UMP + Undecaprenyl diphospho N-acetyl-glucosamine  (cytosol)
   Genes: EGBHEG_20505

Escherichia coli serotype O:77/Salmonella enterica serotype O:6,14 O antigen biosynthesis
1. UDP-N-acetyl-D-glucosamine:undecaprenyl-phosphate N-acetyl-D-glucosamine phosphotransferase, EC 2.7.8.33
   UDP-N-acetylglucosamine + Undecaprenylphosphate <-> UMP + Undecaprenyl diphospho N-acetyl-glucosamine  (cytosol)
   Genes: EGBHEG_20505

Salmonella enterica serotype O:18 O antigen biosynthesis
1. UDP-N-acetyl-D-glucosamine:undecaprenyl-phosphate N-acetyl-D-glucosamine phosphotransferase, EC 2.7.8.33
   UDP-N-acetylglucosamine + Undecaprenylphosphate <-> UMP + Undecaprenyl diphospho N-acetyl-glucosamine  (cytosol)
   Genes: EGBHEG_20505

Salmonella enterica serotype O:6,7 O antigen biosynthesis
1. UDP-N-acetyl-D-glucosamine:undecaprenyl-phosphate N-acetyl-D-glucosamine phosphotransferase, EC 2.7.8.33
   UDP-N-acetylglucosamine + Undecaprenylphosphate <-> UMP + Undecaprenyl diphospho N-acetyl-glucosamine  (cytosol)
   Genes: EGBHEG_20505

Escherichia coli serotype O:15 O antigen biosynthesis
1. UDP-N-acetyl-D-glucosamine:undecaprenyl-phosphate N-acetyl-D-glucosamine phosphotransferase, EC 2.7.8.33
   UDP-N-acetylglucosamine + Undecaprenylphosphate <-> UMP + Undecaprenyl diphospho N-acetyl-glucosamine  (cytosol)
   Genes: EGBHEG_20505

Escherichia coli serotype O:7 O antigen biosynthesis
1. UDP-N-acetyl-D-glucosamine:undecaprenyl-phosphate N-acetyl-D-glucosamine phosphotransferase, EC 2.7.8.33
   UDP-N-acetylglucosamine + Undecaprenylphosphate <-> UMP + Undecaprenyl diphospho N-acetyl-glucosamine  (cytosol)
   Genes: EGBHEG_20505

Escherichia coli serotype O:8 O antigen biosynthesis
1. UDP-N-acetyl-D-glucosamine:undecaprenyl-phosphate N-acetyl-D-glucosamine phosphotransferase, EC 2.7.8.33
   UDP-N-acetylglucosamine + Undecaprenylphosphate <-> UMP + Undecaprenyl diphospho N-acetyl-glucosamine  (cytosol)
   Genes: EGBHEG_20505

Escherichia coli serotype O:55/Salmonella enterica serotype O:50 O antigen biosynthesis
1. UDP-N-acetyl-D-glucosamine:undecaprenyl-phosphate N-acetyl-D-glucosamine phosphotransferase, EC 2.7.8.33
   UDP-N-acetylglucosamine + Undecaprenylphosphate <-> UMP + Undecaprenyl diphospho N-acetyl-glucosamine  (cytosol)
   Genes: EGBHEG_20505

Escherichia coli serotype O:56 O antigen biosynthesis
1. UDP-N-acetyl-D-glucosamine:undecaprenyl-phosphate N-acetyl-D-glucosamine phosphotransferase, EC 2.7.8.33
   UDP-N-acetylglucosamine + Undecaprenylphosphate <-> UMP + Undecaprenyl diphospho N-acetyl-glucosamine  (cytosol)
   Genes: EGBHEG_20505

Escherichia coli serotype O:107 O antigen biosynthesis
1. UDP-N-acetyl-D-glucosamine:undecaprenyl-phosphate N-acetyl-D-glucosamine phosphotransferase, EC 2.7.8.33
   UDP-N-acetylglucosamine + Undecaprenylphosphate <-> UMP + Undecaprenyl diphospho N-acetyl-glucosamine  (cytosol)
   Genes: EGBHEG_20505

Escherichia coli serotype O:117 O antigen biosynthesis
1. UDP-N-acetyl-D-glucosamine:undecaprenyl-phosphate N-acetyl-D-glucosamine phosphotransferase, EC 2.7.8.33
   UDP-N-acetylglucosamine + Undecaprenylphosphate <-> UMP + Undecaprenyl diphospho N-acetyl-glucosamine  (cytosol)
   Genes: EGBHEG_20505

Escherichia coli serotype O:111/Salmonella enterica serotype O:35 O antigen biosynthesis
1. UDP-N-acetyl-D-glucosamine:undecaprenyl-phosphate N-acetyl-D-glucosamine phosphotransferase, EC 2.7.8.33
   UDP-N-acetylglucosamine + Undecaprenylphosphate <-> UMP + Undecaprenyl diphospho N-acetyl-glucosamine  (cytosol)
   Genes: EGBHEG_20505

Escherichia coli serotype O:128 O antigen biosynthesis
1. UDP-N-acetyl-D-glucosamine:undecaprenyl-phosphate N-acetyl-D-glucosamine phosphotransferase, EC 2.7.8.33
   UDP-N-acetylglucosamine + Undecaprenylphosphate <-> UMP + Undecaprenyl diphospho N-acetyl-glucosamine  (cytosol)
   Genes: EGBHEG_20505

Escherichia coli serotype O:157/Salmonella enterica serotype O:30 O antigen biosynthesis
1. UDP-N-acetyl-D-glucosamine:undecaprenyl-phosphate N-acetyl-D-glucosamine phosphotransferase, EC 2.7.8.33
   UDP-N-acetylglucosamine + Undecaprenylphosphate <-> UMP + Undecaprenyl diphospho N-acetyl-glucosamine  (cytosol)
   Genes: EGBHEG_20505

Escherichia coli serotype O:152 O antigen biosynthesis
1. UDP-N-acetyl-D-glucosamine:undecaprenyl-phosphate N-acetyl-D-glucosamine phosphotransferase, EC 2.7.8.33
   UDP-N-acetylglucosamine + Undecaprenylphosphate <-> UMP + Undecaprenyl diphospho N-acetyl-glucosamine  (cytosol)
   Genes: EGBHEG_20505

Salmonella enterica serotype O:13 O antigen biosynthesis
1. UDP-N-acetyl-D-glucosamine:undecaprenyl-phosphate N-acetyl-D-glucosamine phosphotransferase, EC 2.7.8.33
   UDP-N-acetylglucosamine + Undecaprenylphosphate <-> UMP + Undecaprenyl diphospho N-acetyl-glucosamine  (cytosol)
   Genes: EGBHEG_20505

Escherichia coli serotype O:127 O antigen biosynthesis
1. UDP-N-acetyl-D-glucosamine:undecaprenyl-phosphate N-acetyl-D-glucosamine phosphotransferase, EC 2.7.8.33
   UDP-N-acetylglucosamine + Undecaprenylphosphate <-> UMP + Undecaprenyl diphospho N-acetyl-glucosamine  (cytosol)
   Genes: EGBHEG_20505

Shigella boydii serotype 6 O antigen biosynthesis
1. UDP-N-acetyl-D-glucosamine:undecaprenyl-phosphate N-acetyl-D-glucosamine phosphotransferase, EC 2.7.8.33
   UDP-N-acetylglucosamine + Undecaprenylphosphate <-> UMP + Undecaprenyl diphospho N-acetyl-glucosamine  (cytosol)
   Genes: EGBHEG_20505

Escherichia coli serotype O:169 O antigen biosynthesis
1. UDP-N-acetyl-D-glucosamine:undecaprenyl-phosphate N-acetyl-D-glucosamine phosphotransferase, EC 2.7.8.33
   UDP-N-acetylglucosamine + Undecaprenylphosphate <-> UMP + Undecaprenyl diphospho N-acetyl-glucosamine  (cytosol)
   Genes: EGBHEG_20505

Escherichia coli serotype O:183/Shigella boydii serotype O:10 O antigen biosynthesis
1. UDP-N-acetyl-D-glucosamine:undecaprenyl-phosphate N-acetyl-D-glucosamine phosphotransferase, EC 2.7.8.33
   UDP-N-acetylglucosamine + Undecaprenylphosphate <-> UMP + Undecaprenyl diphospho N-acetyl-glucosamine  (cytosol)
   Genes: EGBHEG_20505

Escherichia coli serotype O:21/Salmonella enterica serotype O:38 O antigen biosynthesis
1. UDP-N-acetyl-D-glucosamine:undecaprenyl-phosphate N-acetyl-D-glucosamine phosphotransferase, EC 2.7.8.33
   UDP-N-acetylglucosamine + Undecaprenylphosphate <-> UMP + Undecaprenyl diphospho N-acetyl-glucosamine  (cytosol)
   Genes: EGBHEG_20505

Salmonella enterica serotype O:39 O antigen biosynthesis
1. UDP-N-acetyl-D-glucosamine:undecaprenyl-phosphate N-acetyl-D-glucosamine phosphotransferase, EC 2.7.8.33
   UDP-N-acetylglucosamine + Undecaprenylphosphate <-> UMP + Undecaprenyl diphospho N-acetyl-glucosamine  (cytosol)
   Genes: EGBHEG_20505

Escherichia coli serotype O:71/Salmonella enterica serotype O:28ac O antigen biosynthesis
1. UDP-N-acetyl-D-glucosamine:undecaprenyl-phosphate N-acetyl-D-glucosamine phosphotransferase, EC 2.7.8.33
   UDP-N-acetylglucosamine + Undecaprenylphosphate <-> UMP + Undecaprenyl diphospho N-acetyl-glucosamine  (cytosol)
   Genes: EGBHEG_20505

Escherichia coli serotype O:51/Salmonella enterica serotype O:57 O antigen biosynthesis
1. UDP-N-acetyl-D-glucosamine:undecaprenyl-phosphate N-acetyl-D-glucosamine phosphotransferase, EC 2.7.8.33
   UDP-N-acetylglucosamine + Undecaprenylphosphate <-> UMP + Undecaprenyl diphospho N-acetyl-glucosamine  (cytosol)
   Genes: EGBHEG_20505

Escherichia coli serotype O:177 O antigen biosynthesis
1. UDP-N-acetyl-D-glucosamine:undecaprenyl-phosphate N-acetyl-D-glucosamine phosphotransferase, EC 2.7.8.33
   UDP-N-acetylglucosamine + Undecaprenylphosphate <-> UMP + Undecaprenyl diphospho N-acetyl-glucosamine  (cytosol)
   Genes: EGBHEG_20505

Escherichia coli serotype O:9 O antigen biosynthesis
1. UDP-N-acetyl-D-glucosamine:undecaprenyl-phosphate N-acetyl-D-glucosamine phosphotransferase, EC 2.7.8.33
   UDP-N-acetylglucosamine + Undecaprenylphosphate <-> UMP + Undecaprenyl diphospho N-acetyl-glucosamine  (cytosol)
   Genes: EGBHEG_20505

Escherichia coli serotype O:2 O antigen biosynthesis
1. UDP-N-acetyl-D-glucosamine:undecaprenyl-phosphate N-acetyl-D-glucosamine phosphotransferase, EC 2.7.8.33
   UDP-N-acetylglucosamine + Undecaprenylphosphate <-> UMP + Undecaprenyl diphospho N-acetyl-glucosamine  (cytosol)
   Genes: EGBHEG_20505

Escherichia coli serotype O:50 O antigen biosynthesis
1. UDP-N-acetyl-D-glucosamine:undecaprenyl-phosphate N-acetyl-D-glucosamine phosphotransferase, EC 2.7.8.33
   UDP-N-acetylglucosamine + Undecaprenylphosphate <-> UMP + Undecaprenyl diphospho N-acetyl-glucosamine  (cytosol)
   Genes: EGBHEG_20505

Escherichia coli serotype O:149/Shigella boydii serotype O1 O antigen biosynthesis
1. UDP-N-acetyl-D-glucosamine:undecaprenyl-phosphate N-acetyl-D-glucosamine phosphotransferase, EC 2.7.8.33
   UDP-N-acetylglucosamine + Undecaprenylphosphate <-> UMP + Undecaprenyl diphospho N-acetyl-glucosamine  (cytosol)
   Genes: EGBHEG_20505

Escherichia coli serotype O:52 O antigen biosynthesis
1. UDP-N-acetyl-D-glucosamine:undecaprenyl-phosphate N-acetyl-D-glucosamine phosphotransferase, EC 2.7.8.33
   UDP-N-acetylglucosamine + Undecaprenylphosphate <-> UMP + Undecaprenyl diphospho N-acetyl-glucosamine  (cytosol)
   Genes: EGBHEG_20505

Escherichia coli serotype O:49 O antigen biosynthesis
1. UDP-N-acetyl-D-glucosamine:undecaprenyl-phosphate N-acetyl-D-glucosamine phosphotransferase, EC 2.7.8.33
   UDP-N-acetylglucosamine + Undecaprenylphosphate <-> UMP + Undecaprenyl diphospho N-acetyl-glucosamine  (cytosol)
   Genes: EGBHEG_20505

glycogen biosynthesis II (from UDP-D-Glucose)
1. 1,4-alpha-glucan branching enzyme (glycogen -> bglycogen), EC 2.4.1.18
   branching glycogen -> Glycogen  (cytosol)
   Genes: EGBHEG_22340
2. 1,4-alpha-glucan branching enzyme, EC 2.4.1.18
   Amylose <-> Glycogen  (cytosol)
   Genes: EGBHEG_22340

2-O-alpha-mannosyl-D-glycerate degradation
1. ATP:(R)-glycerate 2-phosphotransferase, EC 2.7.1.31
   ATP + Glycerate -> H+ + ADP + 2-Phospho-D-glycerate  (cytosol)
   Genes: EGBHEG_08935

glycolate and glyoxylate degradation II
1. Glycolate oxidase, EC 1.1.99.14
   Glycolate + Ubiquinone-8 -> Glyoxalate + Ubiquinol-8  (cytosol)
   Genes: EGBHEG_05730 or EGBHEG_23600
2. Glycolate:(FAD) 2-oxidoreductase, EC 1.1.99.14
   H+ + FAD + Glycolate -> Glyoxalate + FADH2  (cytosol)
   Genes: EGBHEG_05730 or EGBHEG_23600

glycolate and glyoxylate degradation III
1. Glycolate oxidase, EC 1.1.99.14
   Glycolate + Ubiquinone-8 -> Glyoxalate + Ubiquinol-8  (cytosol)
   Genes: EGBHEG_05730 or EGBHEG_23600
2. Glycolate:(FAD) 2-oxidoreductase, EC 1.1.99.14
   H+ + FAD + Glycolate -> Glyoxalate + FADH2  (cytosol)
   Genes: EGBHEG_05730 or EGBHEG_23600

malonate degradation I (biotin-independent)
1. malonyl-[acyl-carrier-protein] carboxy-lyase, EC 4.1.1.87
   H+ + Malonyl-acyl-carrierprotein- -> CO2 + Acetyl-ACP  (cytosol)
   Genes: EGBHEG_25510

pyruvate to cytochrome bo oxidase electron transfer
1. pyruvic (cytochrome b1) dehydrogenase, EC 1.2.5.1, 1.2.2.2
   H2O + Pyruvate + Ubiquinone-8 -> CO2 + Acetate + Ubiquinol-8  (cytosol)
   Genes: EGBHEG_04425 or EGBHEG_05630 or EGBHEG_23935

pyruvate to cytochrome bd oxidase electron transfer
1. pyruvic (cytochrome b1) dehydrogenase, EC 1.2.5.1, 1.2.2.2
   H2O + Pyruvate + Ubiquinone-8 -> CO2 + Acetate + Ubiquinol-8  (cytosol)
   Genes: EGBHEG_04425 or EGBHEG_05630 or EGBHEG_23935

L-malate degradation I
1. malolactic enzyme, EC 4.1.1.101
   H+ + L-Malate -> CO2 + L-Lactate  (cytosol)
   Genes: EGBHEG_11270 or EGBHEG_11775

retinol biosynthesis
1. retinol: NADP+ oxidoreductase, EC 1.1.1.300
   NADP + Retinol <-> H+ + NADPH + Retinal  (cytosol)
   Genes: EGBHEG_13680

the visual cycle I (vertebrates)
1. retinol: NADP+ oxidoreductase, EC 1.1.1.300
   NADP + Retinol <-> H+ + NADPH + Retinal  (cytosol)
   Genes: EGBHEG_13680

4-toluenecarboxylate degradation
1. 1-hydroxyphenazine synthase, EC 1.3.8.13
   H+ + O2 + NADH + phenazine-1-carboxylic acid <-> H2O + CO2 + NAD + 1-hydroxyphenazine  (cytosol)
   Genes: EGBHEG_05725 or EGBHEG_11625 or EGBHEG_14245 or EGBHEG_23550

L-carnitine degradation I
1. 1-hydroxyphenazine synthase, EC 1.3.8.13
   H+ + O2 + NADH + phenazine-1-carboxylic acid <-> H2O + CO2 + NAD + 1-hydroxyphenazine  (cytosol)
   Genes: EGBHEG_05725 or EGBHEG_11625 or EGBHEG_14245 or EGBHEG_23550

citrate lyase activation
1. 1-hydroxyphenazine synthase, EC 1.3.8.13
   H+ + O2 + NADH + phenazine-1-carboxylic acid <-> H2O + CO2 + NAD + 1-hydroxyphenazine  (cytosol)
   Genes: EGBHEG_05725 or EGBHEG_11625 or EGBHEG_14245 or EGBHEG_23550

citrate degradation
1. 1-hydroxyphenazine synthase, EC 1.3.8.13
   H+ + O2 + NADH + phenazine-1-carboxylic acid <-> H2O + CO2 + NAD + 1-hydroxyphenazine  (cytosol)
   Genes: EGBHEG_05725 or EGBHEG_11625 or EGBHEG_14245 or EGBHEG_23550

L-homomethionine biosynthesis
1. L-methionine:2-oxo-acid aminotransferase, EC 2.6.1.88
   L-Methionine + 2-Oxo acid <-> H+ + 4-methylthio 2-oxobutyrate + L-Amino acid  (cytosol)
   Genes: EGBHEG_09735 or EGBHEG_10665

dimethylsulfoniopropanoate biosynthesis III (algae and phytoplankton)
1. L-methionine:2-oxo-acid aminotransferase, EC 2.6.1.88
   L-Methionine + 2-Oxo acid <-> H+ + 4-methylthio 2-oxobutyrate + L-Amino acid  (cytosol)
   Genes: EGBHEG_09735 or EGBHEG_10665

conversion of succinate to propanoate
1. methylmalonyl-CoA carboxy-lyase, EC 4.1.1.9
   H+ + L-methylmalonyl-CoA -> CO2 + Propionyl-CoA  (cytosol)
   Genes: EGBHEG_11405 or EGBHEG_18895 or EGBHEG_25505 or EGBHEG_25510

CDP-archaeol biosynthesis
1. sn-Glycerol-1-phosphate:NAD 2-oxidoreductase, EC 1.1.1.261
   NAD + DL-Glyceryl 1-phosphate <-> 2 H+ + NADH + Glycerone-phosphate  (cytosol)
   Genes: EGBHEG_02995 or EGBHEG_03705
2. sn-Glycerol-1-phosphate:NADP 2-oxidoreductase, EC 1.1.1.261
   NADP + DL-Glyceryl 1-phosphate <-> 2 H+ + NADPH + Glycerone-phosphate  (cytosol)
   Genes: EGBHEG_02995 or EGBHEG_03705

C25,25 CDP-archaeol biosynthesis
1. sn-Glycerol-1-phosphate:NAD 2-oxidoreductase, EC 1.1.1.261
   NAD + DL-Glyceryl 1-phosphate <-> 2 H+ + NADH + Glycerone-phosphate  (cytosol)
   Genes: EGBHEG_02995 or EGBHEG_03705
2. sn-Glycerol-1-phosphate:NADP 2-oxidoreductase, EC 1.1.1.261
   NADP + DL-Glyceryl 1-phosphate <-> 2 H+ + NADPH + Glycerone-phosphate  (cytosol)
   Genes: EGBHEG_02995 or EGBHEG_03705

coenzyme B/coenzyme M regeneration I (methanophenazine-dependent)
1. hydrogen:2-(2,3-dihydropentaprenyloxy)phenazine oxidoreductase, EC 1.12.98.3
   H2 + Methanophenazine -> Dihydromethanophenazine  (cytosol)
   Genes: EGBHEG_16650
2. hydrogen:2-(2,3-dihydropentaprenyloxy)phenazine oxidoreductase  (chemiosmosis), EC 1.12.98.3
   2 H+ [extracellular space] + Dihydromethanophenazine [cytosol] -> 2 H+ [cytosol] + H2 [cytosol] + Methanophenazine [cytosol]
   Genes: EGBHEG_16650

uracil degradation III
1. 3-hydroxypropionate:NADP+ oxidoreductase, EC 1.1.1.298
   H+ + NADPH + 3-Oxopropanoate -> NADP + Hydracrylic acid  (cytosol)
   Genes: EGBHEG_09470 or EGBHEG_12345

hydrogen production I
1. electron bifurcating hydrogenase (NAD, ferredoxin), EC 1.12.1.4
   3 H+ + NADH + 2 Reducedferredoxin -> NAD + 2 Oxidizedferredoxin + 2 H2  (cytosol)
   Genes: (EGBHEG_06455 or EGBHEG_10855) and EGBHEG_10860

tRNA splicing I
1. ADP-ribose 1''-phosphate phosphohydrolase, EC 3.1.3.84
   H2O + ADP ribose 1''-phosphate -> Phosphate + ADPribose  (cytosol)

iso-bile acids biosynthesis II
1. lithocholate dehydrogenase, EC 1.1.1.392
   NADP + Lithocholate <-> H+ + NADPH + 3-Oxo-5beta-cholanate  (cytosol)
   Genes: EGBHEG_14800 or EGBHEG_18890
2. 3alpha-hydroxycholanate dehydrogenase (NADP+) utilizing DCA, EC 1.1.1.392
   NADP + Deoxycholate <-> H+ + NADPH + (5beta,12alpha)-12-hydroxy-3-oxocholan-24-oate  (cytosol)
   Genes: EGBHEG_14800 or EGBHEG_18890

daidzin and daidzein degradation
1. tetrahydrodaidzein reductase
   2 (3R,4S)-tetrahydrodaidzein -> H2O + Equol + (S)-4',7-dihydroxyisoflavanone  (cytosol)
   Genes: EGBHEG_12410 or EGBHEG_13020

acetate formation from acetyl-CoA (succinate)
1. RXN-8807, EC 2.8.3.18
   Acetyl-CoA + Succinate <-> Acetate + Succinyl-CoA  (cytosol)
   Genes: EGBHEG_01755

L-alanine biosynthesis III
1. RXN-9787, EC 2.8.1.7
   L-Cysteine + a [ThiI sulfur-carrier protein]-L-cysteine -> L-Alanine + a ThiI persulfide  (cytosol)
   Genes: EGBHEG_00500 or EGBHEG_11855 or EGBHEG_19155 or EGBHEG_20255 or EGBHEG_25870
2. RXN-9788, EC 2.8.1.7
   2 Reducedferredoxin + a ThiI persulfide + Adenylated-ThiS-Proteins -> AMP + 2 Oxidizedferredoxin + a [ThiI sulfur-carrier protein]-L-cysteine + C-terminal Gly-NH-CH(2)-C(O)SH residue  (cytosol)
   Genes: EGBHEG_00500 or EGBHEG_11855 or EGBHEG_19155 or EGBHEG_20255 or EGBHEG_25870

molybdopterin biosynthesis
1. RXN-9787, EC 2.8.1.7
   L-Cysteine + a [ThiI sulfur-carrier protein]-L-cysteine -> L-Alanine + a ThiI persulfide  (cytosol)
   Genes: EGBHEG_00500 or EGBHEG_11855 or EGBHEG_19155 or EGBHEG_20255 or EGBHEG_25870
2. RXN-9788, EC 2.8.1.7
   2 Reducedferredoxin + a ThiI persulfide + Adenylated-ThiS-Proteins -> AMP + 2 Oxidizedferredoxin + a [ThiI sulfur-carrier protein]-L-cysteine + C-terminal Gly-NH-CH(2)-C(O)SH residue  (cytosol)
   Genes: EGBHEG_00500 or EGBHEG_11855 or EGBHEG_19155 or EGBHEG_20255 or EGBHEG_25870

[2Fe-2S] iron-sulfur cluster biosynthesis
1. RXN-9787, EC 2.8.1.7
   L-Cysteine + a [ThiI sulfur-carrier protein]-L-cysteine -> L-Alanine + a ThiI persulfide  (cytosol)
   Genes: EGBHEG_00500 or EGBHEG_11855 or EGBHEG_19155 or EGBHEG_20255 or EGBHEG_25870
2. RXN-9788, EC 2.8.1.7
   2 Reducedferredoxin + a ThiI persulfide + Adenylated-ThiS-Proteins -> AMP + 2 Oxidizedferredoxin + a [ThiI sulfur-carrier protein]-L-cysteine + C-terminal Gly-NH-CH(2)-C(O)SH residue  (cytosol)
   Genes: EGBHEG_00500 or EGBHEG_11855 or EGBHEG_19155 or EGBHEG_20255 or EGBHEG_25870

tRNA-uridine 2-thiolation and selenation (bacteria)
1. RXN-9787, EC 2.8.1.7
   L-Cysteine + a [ThiI sulfur-carrier protein]-L-cysteine -> L-Alanine + a ThiI persulfide  (cytosol)
   Genes: EGBHEG_00500 or EGBHEG_11855 or EGBHEG_19155 or EGBHEG_20255 or EGBHEG_25870
2. RXN-9788, EC 2.8.1.7
   2 Reducedferredoxin + a ThiI persulfide + Adenylated-ThiS-Proteins -> AMP + 2 Oxidizedferredoxin + a [ThiI sulfur-carrier protein]-L-cysteine + C-terminal Gly-NH-CH(2)-C(O)SH residue  (cytosol)
   Genes: EGBHEG_00500 or EGBHEG_11855 or EGBHEG_19155 or EGBHEG_20255 or EGBHEG_25870

bis(guanylyl molybdopterin) cofactor sulfurylation
1. RXN-9787, EC 2.8.1.7
   L-Cysteine + a [ThiI sulfur-carrier protein]-L-cysteine -> L-Alanine + a ThiI persulfide  (cytosol)
   Genes: EGBHEG_00500 or EGBHEG_11855 or EGBHEG_19155 or EGBHEG_20255 or EGBHEG_25870
2. RXN-9788, EC 2.8.1.7
   2 Reducedferredoxin + a ThiI persulfide + Adenylated-ThiS-Proteins -> AMP + 2 Oxidizedferredoxin + a [ThiI sulfur-carrier protein]-L-cysteine + C-terminal Gly-NH-CH(2)-C(O)SH residue  (cytosol)
   Genes: EGBHEG_00500 or EGBHEG_11855 or EGBHEG_19155 or EGBHEG_20255 or EGBHEG_25870

cytidylyl molybdenum cofactor sulfurylation
1. RXN-9787, EC 2.8.1.7
   L-Cysteine + a [ThiI sulfur-carrier protein]-L-cysteine -> L-Alanine + a ThiI persulfide  (cytosol)
   Genes: EGBHEG_00500 or EGBHEG_11855 or EGBHEG_19155 or EGBHEG_20255 or EGBHEG_25870
2. RXN-9788, EC 2.8.1.7
   2 Reducedferredoxin + a ThiI persulfide + Adenylated-ThiS-Proteins -> AMP + 2 Oxidizedferredoxin + a [ThiI sulfur-carrier protein]-L-cysteine + C-terminal Gly-NH-CH(2)-C(O)SH residue  (cytosol)
   Genes: EGBHEG_00500 or EGBHEG_11855 or EGBHEG_19155 or EGBHEG_20255 or EGBHEG_25870

INULIN-DEGRADATION
1. TRANS-RXNAVI-26732.ce.brachyexp.NYSTOSE_NYSTOSE
   H2O [cytosol] + ATP [cytosol] + (2,1-beta-D-fructan) [extracellular space] -> Phosphate [cytosol] + H+ [cytosol] + ADP [cytosol] + (2,1-beta-D-fructan) [cytosol]
   Genes: EGBHEG_05965 or EGBHEG_08520 or EGBHEG_11445
2. inulinase, intracellular, EC 3.2.1.7
   11 H2O + (2,1-beta-D-fructan) -> D-Glucose + 11 D-Fructose  (cytosol)
   Genes: EGBHEG_12535

choline degradation III
1. choline trimethylamine-lyase (acetaldehyde-forming), EC 4.3.99.4
   Choline -> Acetaldehyde + (CH3)3N  (cytosol)
   Genes: EGBHEG_23585 or EGBHEG_26235

5,6-dimethylbenzimidazole biosynthesis II (anaerobic)
1. 5-hydroxybenzimidazole synthase, EC 4.1.99.23
   NADH + S-Adenosyl-L-methionine + AIR -> Phosphate + H+ + NH3 + NAD + Formate + L-Methionine + 5'-Deoxyadenosine + 5-hydroxybenzimidazole  (cytosol)
   Genes: EGBHEG_08885

PWY-8095
1. 5-hydroxybenzimidazole synthase, EC 4.1.99.23
   NADH + S-Adenosyl-L-methionine + AIR -> Phosphate + H+ + NH3 + NAD + Formate + L-Methionine + 5'-Deoxyadenosine + 5-hydroxybenzimidazole  (cytosol)
   Genes: EGBHEG_08885

PWY-8096
1. 5-hydroxybenzimidazole synthase, EC 4.1.99.23
   NADH + S-Adenosyl-L-methionine + AIR -> Phosphate + H+ + NH3 + NAD + Formate + L-Methionine + 5'-Deoxyadenosine + 5-hydroxybenzimidazole  (cytosol)
   Genes: EGBHEG_08885

PWY-8097
1. 5-hydroxybenzimidazole synthase, EC 4.1.99.23
   NADH + S-Adenosyl-L-methionine + AIR -> Phosphate + H+ + NH3 + NAD + Formate + L-Methionine + 5'-Deoxyadenosine + 5-hydroxybenzimidazole  (cytosol)
   Genes: EGBHEG_08885

brassinolide biosynthesis II
1. 3beta-hydroxycholanate 3-dehydrogenase (NAD+) forming isoLCA, EC 1.1.1.391
   NAD + Isolithocholate <-> H+ + NADH + 3-Oxo-5beta-cholanate  (cytosol)
   Genes: EGBHEG_03160 or EGBHEG_12445 or EGBHEG_18890
2. 3beta-hydroxycholanate 3-dehydrogenase (NAD+) forming isoDCA, EC 1.1.1.391
   NAD + 3beta,12alpha-dihydroxy-5beta-cholan-24-oate <-> H+ + NADH + (5beta,12alpha)-12-hydroxy-3-oxocholan-24-oate  (cytosol)
   Genes: EGBHEG_03160 or EGBHEG_12445 or EGBHEG_18890

brassinolide biosynthesis I
1. 3beta-hydroxycholanate 3-dehydrogenase (NAD+) forming isoLCA, EC 1.1.1.391
   NAD + Isolithocholate <-> H+ + NADH + 3-Oxo-5beta-cholanate  (cytosol)
   Genes: EGBHEG_03160 or EGBHEG_12445 or EGBHEG_18890
2. 3beta-hydroxycholanate 3-dehydrogenase (NAD+) forming isoDCA, EC 1.1.1.391
   NAD + 3beta,12alpha-dihydroxy-5beta-cholan-24-oate <-> H+ + NADH + (5beta,12alpha)-12-hydroxy-3-oxocholan-24-oate  (cytosol)
   Genes: EGBHEG_03160 or EGBHEG_12445 or EGBHEG_18890

sulfoquinovosyl diacylglycerides and sulfoquinovosyl glycerol degradation
1. sulfoquinovosidase, EC 3.2.1.199
   H2O + 1-(6-sulfo-alpha-D-quinovosyl)glycerol -> Glycerol + 6-deoxy-6-sulfo-D-glucopyranose  (cytosol)
   Genes: EGBHEG_16985 or EGBHEG_20730

sulfoquinovose degradation III
1. sulfoquinovose isomerase, EC 5.3.1.31
   6-deoxy-6-sulfo-D-glucopyranose <-> 6-deoxy-6-sulfo-D-fructofuranose  (cytosol)

sulfoquinovose degradation V
1. sulfoquinovose isomerase, EC 5.3.1.31
   6-deoxy-6-sulfo-D-glucopyranose <-> 6-deoxy-6-sulfo-D-fructofuranose  (cytosol)

NADP-RED-FD-NADH
1. Coupled NADP reduction via ferredoxin and NADH (Nfn), EC 1.6.1.4
   H+ + NADH + 2 NADP + 2 Reducedferredoxin -> NAD + 2 NADPH + 2 Oxidizedferredoxin  (cytosol)
   Genes: EGBHEG_02125 or EGBHEG_20875 or EGBHEG_26130

NA-TRANSLOCATING-RNF
1. Na(+)-translocating ferredoxin:NAD(+) oxidoreductase complex
   H+ [cytosol] + NAD [cytosol] + 2 Reducedferredoxin [cytosol] + 2 Na+ [cytosol] -> NADH [cytosol] + 2 Oxidizedferredoxin [cytosol] + 2 Na+ [extracellular space]
   Genes: EGBHEG_03425 and EGBHEG_03430 and EGBHEG_03435 and EGBHEG_03440 and EGBHEG_03445 and EGBHEG_03450

LDH-ETF-PWY
1. LDH-Etf complex (electron bifurcating), EC 1.3.1.110
   2 NAD + L-Lactate + 2 Reducedferredoxin -> Pyruvate + 2 NADH + 2 Oxidizedferredoxin  (cytosol)
   Genes: (EGBHEG_05730 or EGBHEG_23600) and (EGBHEG_14250 or EGBHEG_23545 or EGBHEG_23610) and (EGBHEG_14255 or EGBHEG_23540 or EGBHEG_23605)
2. LDH-Etf complex (electron bifurcating), EC 1.3.1.110
   2 NAD + D-Lactate + 2 Reducedferredoxin -> Pyruvate + 2 NADH + 2 Oxidizedferredoxin  (cytosol)
   Genes: (EGBHEG_05730 or EGBHEG_23600) and (EGBHEG_14250 or EGBHEG_23545 or EGBHEG_23610) and (EGBHEG_14255 or EGBHEG_23540 or EGBHEG_23605)

(1,4)-beta-D-xylan degradation
1. Extracellular xylooligosaccharide degradation, EC 3.2.1.37
   9 H2O + Xylan-b-1-4-e0 -> 10 Xylose  (extracellular space)
   Genes: EGBHEG_06140 or EGBHEG_10780

trehalose biosynthesis V
1. debranching enzyme, glycogen α-1,6-glucanohydrolase, EC 3.2.1.68
   H2O + Glycogen -> Maltose + Amylotriose  (extracellular space)
   Genes: EGBHEG_03530